Pyruvate metabolism in Homo sapiens
Subsystem of reconA (resendislab/Modeling_Heterogeneity_Cancer_Metabolism_MICOM), a genome-scale metabolic model of Homo sapiens. It holds 7 reactions and 4 genes.

1. acetyl-CoA hydrolase (ACOAHi), EC 3.1.2.1
   H2O + acetyl-CoA(4-) → H+ + coenzyme A(4-) + acetate  (cytoplasm)
   Genes: ACOT12 [HGNC:24436]
   Evidence: PMID 16951743, 16951744, 6109001
   Note: NCD. measured in rat brain; 78.7 % identical enzyme cloned from human liver cDNA

2. L-lactate dehydrogenase (LDH_Lm), EC 1.1.1.27
   NAD(1-) + (S)-lactate ⇌ H+ + NADH(2-) + pyruvate  (mitochondrion)
   Genes: LDHD [HGNC:19708] or LDHA [HGNC:6535] or LDHB [HGNC:6541]
   Evidence: PMID 15987839, 9927705
   Note: This follows the convention of L-LACtm Also see LDL_D.

3. methylglyoxal synthase (MGSA), EC 4.2.3.3
   glycerone phosphate(2-) → phosphate + methylglyoxal  (cytoplasm)
   Evidence: PMID 1537826, 16037240, 8853285
   Note: Previously EC 4.2.99.11 this rxn represents the enzymatic conversion or non-enzymatic fragmentation of dhap to mthgxl - NCD

4. 2-Oxopropanal:NADP+ oxidoreductase Pyruvate metabolism EC:1.2.1.49 (r0055)
   H2O + NADP(3-) + methylglyoxal ⇌ 2 H+ + pyruvate + NADPH(4-)  (cytoplasm)
   Evidence: PMID 20958, 4383524, 4391087, 6014, 7107625, 7107626, 7144586, 7763257, 7993370
   Note: IT added 2 protons (are there really 2 protons produced?)

5. methyglyoxylate synthase 2 (from g3p) (MGSA2), EC 4.2.3.3
   glyceraldehyde 3-phosphate(2-) → phosphate + methylglyoxal  (cytoplasm)
   Evidence: PMID 1537826, 16037240, 8853285
   Note: this rxn also represents the enzymatic conversion or non-enzymatic fragmentation of g3p to mthgxl - NCD

6. Acetyl-CoA hydrolase Pyruvate metabolism EC:3.1.2.1 (r0062)
   H2O + acetyl-CoA(4-) → H+ + coenzyme A(4-) + acetate  (mitochondrion)
   Evidence: PMID 11322891, 12545200, 16951743, 34392, 6151837, 7696329

7. Transport reaction (r0818)
   dUMP(2-) [mitochondrion] → dUMP(2-) [cytoplasm]
   Evidence: PMID 12657464, 14519855, 16194150